Transport, extracellular in an organism or community that the file does not name
Subsystem of iRC1080-Chapman3 (JamesOrr270/computational_approaches_to_biology), a genome-scale metabolic model of an organism or community that the file does not name. It holds 65 reactions and 40 genes.

1. nucleobase transport, fluorouracil (extracellular)
   5-Fluorouracil [extra-organism] ⇌ 5-Fluorouracil [cytosol]
   Genes: CRv4_Au5.s10.g312.t1 or CRv4_Au5.s10.g494.t1 or CRv4_Au5.s10.g498.t1 or CRv4_Au5.s6.g13513.t1 or CRv4_Au5.s22.g9816.t1 or CRv4_Au5.s46.g11917.t1

2. 5-Formyltetrahydrofolate uptake carrier, plasma membrane
   5-Formyltetrahydrofolate [extra-organism] + H+ [extra-organism] ⇌ 5-Formyltetrahydrofolate [cytosol] + H+ [cytosol]
   Genes: CRv4_Au5.s1.g1126.t1

3. nucleobase transport, 6-mercaptopurine (extracellular)
   6-Mercaptopurine [extra-organism] ⇌ 6-Mercaptopurine [cytosol]
   Genes: CRv4_Au5.s10.g312.t1 or CRv4_Au5.s10.g494.t1 or CRv4_Au5.s10.g498.t1 or CRv4_Au5.s6.g13513.t1 or CRv4_Au5.s22.g9816.t1 or CRv4_Au5.s46.g11917.t1

4. acetate transport in via proton symport
   Acetate [extra-organism] ⇌ Acetate [cytosol]

5. adenine transport via diffusion
   Adenine [extra-organism] ⇌ Adenine [cytosol]

6. acetamide transport, extracellular
   acetamide [extra-organism] ⇌ acetamide [cytosol]

7. allantoin transport via diffusion
   Allantoin [extra-organism] ⇌ Allantoin [cytosol]

8. allantoate transport via diffusion
   Allantoate [extra-organism] ⇌ Allantoate [cytosol]

9. arginine transport, extracellular
   L-Arginine [extra-organism] ⇌ L-Arginine [cytosol]

10. citalopram transport (extracellular)
   Citalopram [extra-organism] ⇌ Citalopram [cytosol]

11. CO2 transport, extracellular
   CO2 [extra-organism] ⇌ CO2 [cytosol]

12. D-lactate transport out via proton symport
   H+ [cytosol] + D-Lactate [cytosol] → H+ [extra-organism] + D-Lactate [extra-organism]

13. ethanol transport output via diffusion
   Ethanol [cytosol] → Ethanol [extra-organism]

14. ferrous iron uptake (GTP-dependent), plasma membrane
   Fe2+ [extra-organism] + GTP [cytosol] + H2O [cytosol] → Fe2+ [cytosol] + GDP [cytosol] + H+ [cytosol] + Phosphate [cytosol]
   Genes: CRv4_Au5.s1.g2332.t1 or CRv4_Au5.s1.g2332.t2 or CRv4_Au5.s3.g10595.t1

15. ferric iron uptake, plasma membrane
   Fe3+ [extra-organism] → Fe3+ [cytosol]
   Genes: CRv4_Au5.s3.g10986.t1 or CRv4_Au5.s1.g1600.t1

16. ferric iron updtake (oxidizing), plasma membrane, EC 1.16.3.1
   4 Fe2+ [extra-organism] + 4 H+ [extra-organism] + O2 [extra-organism] → 4 Fe3+ [cytosol] + 2 H2O [extra-organism]
   Genes: CRv4_Au5.s2.g8766.t1

17. formate transport out via proton symport
   Formate [cytosol] + H+ [cytosol] → Formate [extra-organism] + H+ [extra-organism]
   Genes: CRv4_Au5.s1.g1213.t1 or CRv4_Au5.s3.g11354.t1 or CRv4_Au5.s7.g14150.t1

18. L-glutamine transport via diffusion
   L-Glutamine [extra-organism] ⇌ L-Glutamine [cytosol]

19. glycolate transport via diffusion
   Glycolate [extra-organism] ⇌ Glycolate [cytosol]

20. guanine transport via diffusion
   Guanine [extra-organism] ⇌ Guanine [cytosol]

21. H2O transport, extracellular
   H2O [extra-organism] ⇌ H2O [cytosol]
   Genes: CRv4_Au5.s12.g4049.t1 or CRv4_Au5.s17.g7269.t1

22. hydrogen transport
   H2 [cytosol] → H2 [extra-organism]

23. H+-ATPase
   ATP [cytosol] + H2O [cytosol] → ADP [cytosol] + H+ [extra-organism] + Phosphate [cytosol]
   Genes: CRv4_Au5.s10.g819.t1 or CRv4_Au5.s3.g10443.t1

24. hco3 transport
   H+ [extra-organism] + Bicarbonate [extra-organism] → H+ [cytosol] + Bicarbonate [cytosol]

25. Amino acid transporter (his-L), extracellular
   H+ [extra-organism] + L-Histidine [extra-organism] ⇌ H+ [cytosol] + L-Histidine [cytosol]
   Genes: CRv4_Au5.s1.g1788.t1 or CRv4_Au5.s7.g14019.t1

26. hypoxanthine transport via diffusion
   Hypoxanthine [extra-organism] ⇌ Hypoxanthine [cytosol]

27. L-leucine transport via diffusion
   L-Leucine [extra-organism] ⇌ L-Leucine [cytosol]

28. lidocaine transport (extracellular)
   Lidocaine [extra-organism] ⇌ Lidocaine [cytosol]

29. monoethylglycinexylidide transport (extracellular)
   Monoethylglycinexylidide [extra-organism] ⇌ Monoethylglycinexylidide [cytosol]

30. Divalent cation (Mg2+) transport system, extracellular
   Magnesium [extra-organism] ⇌ Magnesium [cytosol]
   Genes: CRv4_Au5.s13.g4356.t1

31. ammonia transport, extracellular
   H+ [extra-organism] + Ammonium [extra-organism] ⇌ H+ [cytosol] + Ammonium [cytosol]

32. nitrite transport, extracellular
   Nitrite [extra-organism] ⇌ Nitrite [cytosol]
   Genes: CRv4_Au5.s2.g9015.t2 or CRv4_Au5.s9.g15392.t1 or CRv4_Au5.s9.g15690.t1

33. nitrate transport, extracellular
   Nitrate [extra-organism] ⇌ Nitrate [cytosol]
   Genes: CRv4_Au5.s2.g9015.t2 or CRv4_Au5.s9.g15392.t1 or CRv4_Au5.s9.g15690.t1

34. O2 transport in via diffusion
   O2 [extra-organism] ⇌ O2 [cytosol]

35. ornithine transport via diffusion
   L-Ornithine [extra-organism] ⇌ L-Ornithine [cytosol]

36. Aminophospholipid translocase (pail18111Z160), extracellular
   ATP [cytosol] + H2O [cytosol] + 1-Phosphatidyl-D-myo-inositol (1-(11Z)-octadecenoyl,2-hexadecanoyl, 18:1(11Z)/16:0) [cytosol] → ADP [cytosol] + H+ [cytosol] + 1-Phosphatidyl-D-myo-inositol (1-(11Z)-octadecenoyl,2-hexadecanoyl, 18:1(11Z)/16:0) [extra-organism] + Phosphate [cytosol]
   Genes: CRv4_Au5.s12.g3783.t1 or CRv4_Au5.s12.g3784.t1 or CRv4_Au5.s16.g6192.t1

37. Aminophospholipid translocase (pail1819Z160), extracellular
   ATP [cytosol] + H2O [cytosol] + 1-Phosphatidyl-D-myo-inositol (1-(9Z)-octadecenoyl,2-hexadecanoyl, 18:1(9Z)/16:0) [cytosol] → ADP [cytosol] + H+ [cytosol] + 1-Phosphatidyl-D-myo-inositol (1-(9Z)-octadecenoyl,2-hexadecanoyl, 18:1(9Z)/16:0) [extra-organism] + Phosphate [cytosol]
   Genes: CRv4_Au5.s12.g3783.t1 or CRv4_Au5.s12.g3784.t1 or CRv4_Au5.s16.g6192.t1

38. Aminophospholipid translocase (pe1801819Z), extracellular
   ATP [cytosol] + H2O [cytosol] + phosphatidylethanolamine (18:0/18:1(9Z)) [cytosol] → ADP [cytosol] + H+ [cytosol] + phosphatidylethanolamine (18:0/18:1(9Z)) [extra-organism] + Phosphate [cytosol]
   Genes: CRv4_Au5.s12.g3783.t1 or CRv4_Au5.s12.g3784.t1 or CRv4_Au5.s16.g6192.t1

39. Aminophospholipid translocase (pe1801829Z12Z), extracellular
   ATP [cytosol] + H2O [cytosol] + phosphatidylethanolamine (18:0/18:2(9Z,12Z)) [cytosol] → ADP [cytosol] + H+ [cytosol] + phosphatidylethanolamine (18:0/18:2(9Z,12Z)) [extra-organism] + Phosphate [cytosol]
   Genes: CRv4_Au5.s12.g3783.t1 or CRv4_Au5.s12.g3784.t1 or CRv4_Au5.s16.g6192.t1

40. Aminophospholipid translocase (pe1801835Z9Z12Z), extracellular
   ATP [cytosol] + H2O [cytosol] + phosphatidylethanolamine (18:0/18:3(5Z,9Z,12Z)) [cytosol] → ADP [cytosol] + H+ [cytosol] + phosphatidylethanolamine (18:0/18:3(5Z,9Z,12Z)) [extra-organism] + Phosphate [cytosol]
   Genes: CRv4_Au5.s12.g3783.t1 or CRv4_Au5.s12.g3784.t1 or CRv4_Au5.s16.g6192.t1

41. Aminophospholipid translocase (pe1801845Z9Z12Z15Z), extracellular
   ATP [cytosol] + H2O [cytosol] + phosphatidylethanolamine (18:0/18:4(5Z,9Z,12Z,15Z)) [cytosol] → ADP [cytosol] + H+ [cytosol] + phosphatidylethanolamine (18:0/18:4(5Z,9Z,12Z,15Z)) [extra-organism] + Phosphate [cytosol]
   Genes: CRv4_Au5.s12.g3783.t1 or CRv4_Au5.s12.g3784.t1 or CRv4_Au5.s16.g6192.t1

42. Aminophospholipid translocase (pe18111Z1819Z), extracellular
   ATP [cytosol] + H2O [cytosol] + phosphatidylethanolamine (18:1(11Z)/18:1(9Z)) [cytosol] → ADP [cytosol] + H+ [cytosol] + phosphatidylethanolamine (18:1(11Z)/18:1(9Z)) [extra-organism] + Phosphate [cytosol]
   Genes: CRv4_Au5.s12.g3783.t1 or CRv4_Au5.s12.g3784.t1 or CRv4_Au5.s16.g6192.t1

43. Aminophospholipid translocase (pe18111Z1829Z12Z), extracellular
   ATP [cytosol] + H2O [cytosol] + phosphatidylethanolamine (18:1(11Z)/18:2(9Z,12Z)) [cytosol] → ADP [cytosol] + H+ [cytosol] + phosphatidylethanolamine (18:1(11Z)/18:2(9Z,12Z)) [extra-organism] + Phosphate [cytosol]
   Genes: CRv4_Au5.s12.g3783.t1 or CRv4_Au5.s12.g3784.t1 or CRv4_Au5.s16.g6192.t1

44. Aminophospholipid translocase (pe18111Z1835Z9Z12Z), extracellular
   ATP [cytosol] + H2O [cytosol] + phosphatidylethanolamine (18:1(11Z)/18:3(5Z,9Z,12Z)) [cytosol] → ADP [cytosol] + H+ [cytosol] + phosphatidylethanolamine (18:1(11Z)/18:3(5Z,9Z,12Z)) [extra-organism] + Phosphate [cytosol]
   Genes: CRv4_Au5.s12.g3783.t1 or CRv4_Au5.s12.g3784.t1 or CRv4_Au5.s16.g6192.t1

45. Aminophospholipid translocase (pe18111Z1845Z9Z12Z15Z), extracellular
   ATP [cytosol] + H2O [cytosol] + phosphatidylethanolamine (18:1(11Z)/18:4(5Z,9Z,12Z,15Z)) [cytosol] → ADP [cytosol] + H+ [cytosol] + phosphatidylethanolamine (18:1(11Z)/18:4(5Z,9Z,12Z,15Z)) [extra-organism] + Phosphate [cytosol]
   Genes: CRv4_Au5.s12.g3783.t1 or CRv4_Au5.s12.g3784.t1 or CRv4_Au5.s16.g6192.t1

46. Aminophospholipid translocase (pe1819Z1819Z), extracellular
   ATP [cytosol] + H2O [cytosol] + phosphatidylethanolamine (18:1(9Z)/18:1(9Z)) [cytosol] → ADP [cytosol] + H+ [cytosol] + phosphatidylethanolamine (18:1(9Z)/18:1(9Z)) [extra-organism] + Phosphate [cytosol]
   Genes: CRv4_Au5.s12.g3783.t1 or CRv4_Au5.s12.g3784.t1 or CRv4_Au5.s16.g6192.t1

47. Aminophospholipid translocase (pe1819Z1829Z12Z), extracellular
   ATP [cytosol] + H2O [cytosol] + phosphatidylethanolamine (18:1(9Z)/18:2(9Z,12Z)) [cytosol] → ADP [cytosol] + H+ [cytosol] + phosphatidylethanolamine (18:1(9Z)/18:2(9Z,12Z)) [extra-organism] + Phosphate [cytosol]
   Genes: CRv4_Au5.s12.g3783.t1 or CRv4_Au5.s12.g3784.t1 or CRv4_Au5.s16.g6192.t1

48. Aminophospholipid translocase (pe1819Z1835Z9Z12Z), extracellular
   ATP [cytosol] + H2O [cytosol] + phosphatidylethanolamine (18:1(9Z)/18:3(5Z,9Z,12Z)) [cytosol] → ADP [cytosol] + H+ [cytosol] + phosphatidylethanolamine (18:1(9Z)/18:3(5Z,9Z,12Z)) [extra-organism] + Phosphate [cytosol]
   Genes: CRv4_Au5.s12.g3783.t1 or CRv4_Au5.s12.g3784.t1 or CRv4_Au5.s16.g6192.t1

49. Aminophospholipid translocase (pe1819Z1845Z9Z12Z15Z), extracellular
   ATP [cytosol] + H2O [cytosol] + phosphatidylethanolamine (18:1(9Z)/18:4(5Z,9Z,12Z,15Z)) [cytosol] → ADP [cytosol] + H+ [cytosol] + phosphatidylethanolamine (18:1(9Z)/18:4(5Z,9Z,12Z,15Z)) [extra-organism] + Phosphate [cytosol]
   Genes: CRv4_Au5.s12.g3783.t1 or CRv4_Au5.s12.g3784.t1 or CRv4_Au5.s16.g6192.t1

50. Aminophospholipid translocase (pe1829Z12Z1835Z9Z12Z), extracellular
   ATP [cytosol] + H2O [cytosol] + phosphatidylethanolamine (18:2(9Z,12Z)/18:3(5Z,9Z,12Z)) [cytosol] → ADP [cytosol] + H+ [cytosol] + phosphatidylethanolamine (18:2(9Z,12Z)/18:3(5Z,9Z,12Z)) [extra-organism] + Phosphate [cytosol]
   Genes: CRv4_Au5.s12.g3783.t1 or CRv4_Au5.s12.g3784.t1 or CRv4_Au5.s16.g6192.t1

51. Aminophospholipid translocase (pg18111Z160), extracellular
   ATP [cytosol] + H2O [cytosol] + Phosphatidylglycerol (1-(11Z)-octadecenoyl,2-hexadecanoyl, 18:1(11Z)/16:0) [cytosol] → ADP [cytosol] + H+ [cytosol] + Phosphatidylglycerol (1-(11Z)-octadecenoyl,2-hexadecanoyl, 18:1(11Z)/16:0) [extra-organism] + Phosphate [cytosol]
   Genes: CRv4_Au5.s12.g3783.t1 or CRv4_Au5.s12.g3784.t1 or CRv4_Au5.s16.g6192.t1

52. Aminophospholipid translocase (pg1819Z160), extracellular
   ATP [cytosol] + H2O [cytosol] + Phosphatidylglycerol (1-(9Z)-octadecenoyl,2-hexadecanoyl, 18:1(9Z)/16:0) [cytosol] → ADP [cytosol] + H+ [cytosol] + Phosphatidylglycerol (1-(9Z)-octadecenoyl,2-hexadecanoyl, 18:1(9Z)/16:0) [extra-organism] + Phosphate [cytosol]
   Genes: CRv4_Au5.s12.g3783.t1 or CRv4_Au5.s12.g3784.t1 or CRv4_Au5.s16.g6192.t1

53. Aminophospholipid translocase (pgp18111Z160), extracellular
   ATP [cytosol] + H2O [cytosol] + Phosphatidylglycerophosphate (1-(11Z)-octadecenoyl,2-hexadecanoyl, 18:1(11Z)/16:0) [cytosol] → ADP [cytosol] + H+ [cytosol] + Phosphatidylglycerophosphate (1-(11Z)-octadecenoyl,2-hexadecanoyl, 18:1(11Z)/16:0) [extra-organism] + Phosphate [cytosol]
   Genes: CRv4_Au5.s12.g3783.t1 or CRv4_Au5.s12.g3784.t1 or CRv4_Au5.s16.g6192.t1

54. Aminophospholipid translocase (pgp1819Z160), extracellular
   ATP [cytosol] + H2O [cytosol] + Phosphatidylglycerophosphate (1-(9Z)-octadecenoyl,2-hexadecanoyl, 18:1(9Z)/16:0) [cytosol] → ADP [cytosol] + H+ [cytosol] + Phosphatidylglycerophosphate (1-(9Z)-octadecenoyl,2-hexadecanoyl, 18:1(9Z)/16:0) [extra-organism] + Phosphate [cytosol]
   Genes: CRv4_Au5.s12.g3783.t1 or CRv4_Au5.s12.g3784.t1 or CRv4_Au5.s16.g6192.t1

55. phosphate transport, extracellular
   H+ [extra-organism] + Phosphate [extra-organism] ⇌ H+ [cytosol] + Phosphate [cytosol]
   Genes: CRv4_Au5.s16.g6787.t1 or CRv4_Au5.s16.g6789.t1 or CRv4_Au5.s2.g8307.t1 or CRv4_Au5.s2.g9694.t1

56. D-ribose transport via diffusion
   D-Ribose [extra-organism] ⇌ D-Ribose [cytosol]

57. Selenite transport via diffusion, cytosol
   Selenite [extra-organism] ⇌ Selenite [cytosol]

58. Sulfate:Na+ symporter, extracellular
   Sodium [extra-organism] + Sulfate [extra-organism] ⇌ Sodium [cytosol] + Sulfate [cytosol]
   Genes: CRv4_Au5.s3.g10363.t1

59. sulfate transport, extracellular
   H+ [extra-organism] + Sulfate [extra-organism] ⇌ H+ [cytosol] + Sulfate [cytosol]
   Genes: CRv4_Au5.s17.g7510.t1

60. succinate transport via diffusion
   Succinate [extra-organism] ⇌ Succinate [cytosol]

61. nucleobase transport, tegafur (extracellular)
   Tegafur [extra-organism] ⇌ Tegafur [cytosol]
   Genes: CRv4_Au5.s10.g312.t1 or CRv4_Au5.s10.g494.t1 or CRv4_Au5.s10.g498.t1 or CRv4_Au5.s6.g13513.t1 or CRv4_Au5.s22.g9816.t1 or CRv4_Au5.s46.g11917.t1

62. nucleobase transport, thioguanine (extracellular)
   Thioguanine [extra-organism] ⇌ Thioguanine [cytosol]
   Genes: CRv4_Au5.s10.g312.t1 or CRv4_Au5.s10.g494.t1 or CRv4_Au5.s10.g498.t1 or CRv4_Au5.s6.g13513.t1 or CRv4_Au5.s22.g9816.t1 or CRv4_Au5.s46.g11917.t1

63. Thiosulfate transport, extracellular
   Thiosulfate [extra-organism] ⇌ Thiosulfate [cytosol]

64. Urate permease
   H+ [extra-organism] + Urate [extra-organism] ⇌ H+ [cytosol] + Urate [cytosol]
   Genes: CRv4_Au5.s10.g312.t1 or CRv4_Au5.s10.g313.t1 or CRv4_Au5.s10.g494.t1 or CRv4_Au5.s10.g498.t2

65. Urea active transporter, extracellular
   Sodium [extra-organism] + Urea [extra-organism] ⇌ Sodium [cytosol] + Urea [cytosol]
   Genes: CRv4_Au5.s17.g7115.t1 or CRv4_Au5.s8.g14669.t1 or CRv4_Au5.s8.g14670.t1

Genes: CRv4_Au5.s10.g312.t1, CRv4_Au5.s10.g494.t1, CRv4_Au5.s10.g498.t1, CRv4_Au5.s6.g13513.t1, CRv4_Au5.s22.g9816.t1, CRv4_Au5.s46.g11917.t1, CRv4_Au5.s1.g1126.t1, CRv4_Au5.s1.g2332.t1, CRv4_Au5.s1.g2332.t2, CRv4_Au5.s3.g10595.t1, CRv4_Au5.s3.g10986.t1, CRv4_Au5.s1.g1600.t1, CRv4_Au5.s2.g8766.t1, CRv4_Au5.s1.g1213.t1, CRv4_Au5.s3.g11354.t1, CRv4_Au5.s7.g14150.t1, CRv4_Au5.s12.g4049.t1, CRv4_Au5.s17.g7269.t1, CRv4_Au5.s10.g819.t1, CRv4_Au5.s3.g10443.t1, CRv4_Au5.s1.g1788.t1, CRv4_Au5.s7.g14019.t1, CRv4_Au5.s13.g4356.t1, CRv4_Au5.s2.g9015.t2, CRv4_Au5.s9.g15392.t1, CRv4_Au5.s9.g15690.t1, CRv4_Au5.s12.g3783.t1, CRv4_Au5.s12.g3784.t1, CRv4_Au5.s16.g6192.t1, CRv4_Au5.s16.g6787.t1, CRv4_Au5.s16.g6789.t1, CRv4_Au5.s2.g8307.t1, CRv4_Au5.s2.g9694.t1, CRv4_Au5.s3.g10363.t1, CRv4_Au5.s17.g7510.t1, CRv4_Au5.s10.g313.t1, CRv4_Au5.s10.g498.t2, CRv4_Au5.s17.g7115.t1, CRv4_Au5.s8.g14669.t1, CRv4_Au5.s8.g14670.t1